Acarbose and validamycin biosynthesis - Erwinia sp. LJJL01
KEGG pathway erwl00525
Organism: Erwinia sp. LJJL01 (Prokaryotes > Bacteria > Enterobacteria > Erwinia)
Derived from the reference map by orthology, which does not show that the pathway is active here.
Only part of this genome's gene assignments is listed here.
Class: Metabolism > Biosynthesis of other secondary metabolites

## Reactions
- dTDP-glucose => dTDP-4-oxo-6-deoxy-D-glucose. dTDP-glucose <=> dTDP-4-oxo-6-deoxy-D-glucose + H2O (R06513, EC 4.2.1.46). Catalysed by dTDP-glucose 4,6-dehydratase: rfbB (ACLI4M_01415).
